Folate biosynthesis in an organism or community that the file does not name
Subsystem of ZS_bin_18_pep (JianfengLiu1/Biohydrogen_GEMs_iMeta), a genome-scale metabolic model of an organism or community that the file does not name. It holds 3 reactions.
The model file names no subsystems; reactions are grouped by the subsystem or pathway that their identifiers have in BiGG, VMH, KEGG or MetaCyc, so a group may be only a fragment of its pathway.

1. Dihydrofolate:NAD+ oxidoreductase, EC 1.5.1.3
   Folate + H+ + Nicotinamide adenine dinucleotide - reduced → 7,8-Dihydrofolate + Nicotinamide adenine dinucleotide  (cytosol)
   KEGG R02235; MetaNetX MNXR97399

2. Dihydropteroate synthase
   2 Amino 4 hydroxy 6 hydroxymethyl 7 8 dihydropteridine + 4-Aminobenzoate → Dihydropteroate + H2O  (cytosol)

3. PABB, EC 2.6.1.85
   Chorismate + Ammonium → 4-amino-4-deoxychorismate + H2O  (cytosol)